Urea cycle in Escherichia coli KTE14
Subsystem of AGORA2 Escherichia coli KTE14, a genome-scale metabolic model of Escherichia coli KTE14, version 2.01. It holds 8 reactions and 17 genes.

- Acetyl-CoA + L-glutamate → N-acetyl-L-glutamate(2-) + CoA + H+ in the cytosol. N-acetylglutamate synthase (EC 2.3.1.1), encoded by 1169333.3.3319_1.peg. MetaNetX MNXR30582.
- N(2)-acetyl-L-ornithine + H2O ⇌ Acetate + Ornithine in the cytosol. Acetylornithine deacetylase, reversible (EC 3.5.1.14, 3.5.1.16), encoded by 1169333.3.1336.peg or 1169333.3.2061_10.peg or 1169333.3.3163.peg or 1169333.3.3955.peg. MetaNetX MNXR30607.
- L-arginine + Glycine ⇌ guanidinoacetic acid + Ornithine in the cytosol. Glycine Amidinotransferase, Cytosolic (EC 2.1.4.1), encoded by WCS_RS08600 or WCS_RS18425 or WP_000130189.1 or WCS_RS11030 or WCS_RS04915. MetaNetX MNXR100312.
- Carbamoyl phosphate + Ornithine ⇌ L-citrulline + H+ + phosphate in the cytosol. ornithine carbamoyltransferase (EC 2.1.3.3), encoded by 1169333.3.4886_21.peg. MetaNetX MNXR51003.
- H+ + Ornithine → CO2 + Putrescine in the cytosol. Ornithine Decarboxylase (EC 4.1.1.17), encoded by (WP_001326492.1 or WCS_RS16105) or (WCS_RS16750 or WP_001120711.1). Rhea 22967; KEGG R00670; MetaNetX MNXR102209.
- S-Adenosylmethioninamine + Putrescine → 5-Methylthioadenosine + H+ + Spermidine in the cytosol. Spermidine Synthase (EC 2.5.1.16), encoded by WCS_RS08075. KEGG R01920; MetaNetX MNXR95860.
- 2-acetamido-5-oxopentanoate + NADP+ + phosphate ⇌ N-acetyl-L-gamma-glutamyl phosphate(3-) + H+ + NADPH in the cytosol. N-acetyl-g-glutamyl-phosphate reductase (EC 1.2.1.38), encoded by 1169333.3.4575.peg. MetaNetX MNXR571.
- L-Glutamate 5-semialdehyde → 1-Pyrroline-5-carboxylate + H2O + H+ in the cytosol. L-Glutamate 5-Semialdehyde Dehydratase (Spontaneous), no gene assigned. Rhea 28237; KEGG R03314; MetaNetX MNXR99897.

Genes: 1169333.3.3319_1.peg, 1169333.3.1336.peg, 1169333.3.2061_10.peg, 1169333.3.3163.peg, 1169333.3.3955.peg, 1169333.3.4575.peg, WCS_RS08600, WCS_RS18425, WP_000130189.1, WCS_RS11030, WCS_RS04915, 1169333.3.4886_21.peg, WP_001326492.1, WCS_RS16105, WCS_RS16750, WP_001120711.1, WCS_RS08075